Cardiolipin Biosynthesis CL(22:5(7Z,10Z,13Z,16Z,19Z)/18:0/14:0/16:1(9Z)) (SMP0319389)

Organism: Mus musculus
Category: Metabolite Pathway / Metabolic

Summary:
Cardiolipin (CL) is an important component of the inner mitochondrial membrane where it constitutes about 20% of the total lipid composition. It is essential for the optimal function of numerous enzymes that are involved in mitochondrial energy metabolism (Wikipedia). Cardiolipin biosynthesis occurs mainly in the mitochondria, but there also exists an alternative synthesis route for CDP-diacylglycerol that takes place in the endoplasmic reticulum. This second route may supplement this pathway. All membrane-localized enzymes are coloured dark green in the image. First, dihydroxyacetone phosphate (or glycerone phosphate) from glycolysis is used by the cytosolic enzyme glycerol-3-phosphate dehydrogenase [NAD(+)] to synthesize sn-glycerol 3-phosphate. Second, the mitochondrial outer membrane enzyme glycerol-3-phosphate acyltransferase esterifies an acyl-group to the sn-1 position of sn-glycerol 3-phosphate to form 1-acyl-sn-glycerol 3-phosphate (lysophosphatidic acid or LPA). Third, the enzyme 1-acyl-sn-glycerol-3-phosphate acyltransferase converts LPA into phosphatidic acid (PA or 1,2-diacyl-sn-glycerol 3-phosphate) by esterifying an acyl-group to the sn-2 position of the glycerol backbone. PA is then transferred to the inner mitochondrial membrane to continue cardiolipin synthesis. Fourth, magnesium-dependent phosphatidate cytidylyltransferase catalyzes the conversion of PA into CDP-diacylglycerol. Fifth, CDP-diacylglycerol--glycerol-3-phosphate 3-phosphatidyltransferase synthesizes phosphatidylglycerophosphate (PGP). Sixth, phosphatidylglycerophosphatase and protein-tyrosine phosphatase dephosphorylates PGP to form phosphatidylglycerol (PG). Last, cardiolipin synthase catalyzes the synthesis of cardiolipin by transferring a phosphatidyl group from a second CDP-diacylglycerol to PG. It requires a divalent metal cation cofactor.

References:
PMID 3027100, PMID 3755721, PMID 3015943, PMID 1721057, PMID 16682971, PMID 16141072